Path2Models BMID000000142559: Nitrotoluene degradation
Organism: Clostridium acidurici (strain ATCC 7906 / DSM 604 / KCTC 5404 / 9a)
1 reaction and 4 genes.
The model assigns no subsystems; reactions are grouped by the KEGG pathway of their KEGG reaction, so a group may be only a fragment of its pathway. Arrows are two-way because the pipeline did not curate directions.

reaction | equation | compartment | EC | gene rule | PMID
R08034 | 2,4-Diamino-6-nitrotoluene <=> 2,4-Diamino-6-hydroxylaminotoluene | intracellular | 1.12.7.2, 1.12.99.6, 1.2.7.1, 1.2.7.4, 1.2.99.2, 2.1.1.245 | Curi_c06440 or Curi_c10820 or Curi_c19430 or Curi_c23910 | -